ethylene glycol degradation in an organism or community that the file does not name
Subsystem of Caccosoma_faecigallinarum_corn_gapFilled_adapted (ParkinsonLab/Chicken_microbiome), a genome-scale metabolic model of an organism or community that the file does not name. It holds 4 reactions and 2 genes.

- NAD + 1,2-Ethanediol <-> H+ + NADH + Glycolaldehyde in the cytosol. 1,2-Ethanediol:NAD+ oxidoreductase (EC 1.1.1.77), encoded by k141_190_27145_24548 or k141_212_4404_5552.
- NAD + 1,2-Propanediol <-> H+ + NADH + L-Lactaldehyde in the cytosol. Propane-1,2-diol:NAD+ oxidoreductase (EC 1.1.1.77), encoded by k141_190_27145_24548 or k141_212_4404_5552.
- NAD + (2S)-propane-1,2-diol <-> H+ + NADH + L-Lactaldehyde in the cytosol. (S)-Propane-1,2-diol:NAD+ oxidoreductase (EC 1.1.1.77), encoded by k141_190_27145_24548 or k141_212_4404_5552.
- NAD + (R)-1,2-Propanediol <-> H+ + NADH + D-Lactaldehyde in the cytosol. (R)-Propane-1,2-diol:NAD+ oxidoreductase (EC 1.1.1.77), encoded by k141_190_27145_24548 or k141_212_4404_5552.